Triacylglycerol Degradation TG(18:3(6Z,9Z,12Z)/16:0/20:0) (SMP0013195, PW014059)

Organism: Arabidopsis thaliana
Category: Metabolite Pathway / Metabolic

Description:
In higher plants, the primary seed storage reserve is triacylglycerol rather than carbohydrates. Thus, triacylglycerol degradation is an important pathway from which plants obtain energy for growth. First, triacylglycerol lipase, an enzyme localized to the oil body (storage vacuole) membrane, catalyzes the conversion of a triglyceride into a 1,2-diglyceride. Second, the predicted enzyme diglyceride lipase (coloured orange in the image) is theorized to catalyze the conversion of a 1,2-diglyceride iinto a 2-acylglycerol. Third, a 2-acylglycerol is spontaneously converted into a 1-monoglyceride. Fourth, acylhydrolase catalyzes the conversion of a 1-monoglyceride into glycerol. Fifth, glycerol kinase catalyzes the conversion of glycerol into glycerol 3-phosphate. Sixth, glycerol-3-phosphate dehydrogenase (coloured dark green in the image), localized to the mitochondrial inner membrane, catalyzes the conversion of glycerol 3-phosphate into glycerone phosphate.

Reactions:
1. Water + TG(18:3(6Z,9Z,12Z)/16:0/20:0) => Arachidic acid + DG(18:3(6Z,9Z,12Z)/16:0/0:0) + Hydrogen Ion; catalyst: triacylglycerol lipase (SDP1); EC 3.1.1.3
2. Water + DG(18:3(6Z,9Z,12Z)/16:0/0:0) => Gamma-Linolenic acid + Hydrogen Ion + MG(0:0/16:0/0:0); catalyst: diglyceride lipase (?); EC 3.1.1.34/3.1.1.79
3. MG(0:0/16:0/0:0) => MG(16:0/0:0/0:0); spontaneous
4. Water + MG(16:0/0:0/0:0) => Glycerol + Palmitic acid + Hydrogen Ion; catalyst: acylhydrolase (DSEL); EC 3.1.1.23
5. Glycerol + Adenosine triphosphate <=> Adenosine diphosphate + Hydrogen Ion + Glycerol 3-phosphate; catalyst: glycerol kinase (NHO1); EC 2.7.1.30
6. Transport: Glycerol 3-phosphate [Cytosol] => Glycerol 3-phosphate [Mitochondrial Inner Membrane]; transporter: glycerol 3-phosphate transporter (?)
7. Glycerol 3-phosphate + an electron-transfer quinone => Glycerone phosphate + electron-transfer quinol; catalyst: glycerol-3-phosphate dehydrogenase (SDP6); EC 1.1.5.3

Linked pathways:
diacylglycerol and triacylglycerol biosynthesis via TG(18:3(6Z,9Z,12Z)/16:0/20:0)

Proteins:
glycerol kinase (NHO1, Q9M8L4); acylhydrolase (DSEL, O49523); glycerol 3-phosphate transporter (?, Z0Z000); glycerol-3-phosphate dehydrogenase (SDP6, Q9SS48); diglyceride lipase (?, Z0Z000); triacylglycerol lipase (SDP1, Q9LZA6)

Metabolites:
Adenosine diphosphate; Adenosine triphosphate; Arachidic acid; DG(18:3(6Z,9Z,12Z)/16:0/0:0); Gamma-Linolenic acid; Glycerol; Glycerol 3-phosphate; Glycerone phosphate; Hydrogen Ion; MG(0:0/16:0/0:0); MG(16:0/0:0/0:0); Palmitic acid; TG(18:3(6Z,9Z,12Z)/16:0/20:0); Water; an electron-transfer quinone; electron-transfer quinol

References:
PMID 22303259, PMID 21477884, PMID 14756771, PMID 12586344, PMID 11130712, PMID 27862469, PMID 11130713